A KEGG organism pathway
Organism: Porphyrobacter sp. HT-58-2 (Prokaryotes > Bacteria > Alphaproteobacteria > Porphyrobacter)
Genes are placed on KEGG's reference pathway by orthology. The organism may not use every step.

Interactions and regulation (reference wiring, genes placed by orthology)
Key: -> activation, -| inhibition, => induced expression, =| repressed expression, --- binding, -+- dissociation, ..> indirect effect, -/- lost interaction, ... state change.
CHX26_07430 [iscS]/CHX26_07435 [iscS] -> CHX26_07175 [TST]
CHX26_07915 [moaD] --- CHX26_00010 [moeB]/CHX26_13900 [moeB]
CHX26_07915 [moaD] -> CHX26_07920 [MOCS2B]
CHX26_07430 [iscS]/CHX26_07435 [iscS] -> CHX26_00010 [moeB]/CHX26_13900 [moeB]

Genes
CHX26_07430: aminotransferase [K04487; EC 2.8.1.7]
CHX26_07435: aminotransferase [K04487; EC 2.8.1.7]
CHX26_07175: 3-mercaptopyruvate sulfurtransferase [K01011; EC 2.8.1.1, 2.8.1.2]
CHX26_02105: tRNA 2-thiouridine(34) synthase MnmA [K00566; EC 2.8.1.13]
CHX26_07920: molybdopterin converting factor [K03635; EC 2.8.1.12]
moaA (CHX26_07910): GTP 3',8-cyclase MoaA [K03639; EC 4.1.99.22]
CHX26_07915: molybdopterin synthase sulfur carrier subunit [K03636]
CHX26_00010: molybdopterin biosynthesis protein MoeB [K21029; EC 2.7.7.80]
CHX26_13900: thiamine biosynthesis protein ThiF [K21029; EC 2.7.7.80]
moaC (CHX26_11300): cyclic pyranopterin monophosphate synthase MoaC [K03637; EC 4.6.1.17]
moaB (CHX26_11670): molybdenum cofactor biosynthesis protein B [K03638; EC 2.7.7.75]

The pathway described above: Sulfur relay system - Porphyrobacter sp. HT-58-2
KEGG pathway phz04122
Class: Genetic Information Processing > Folding, sorting and degradation
